A KEGG organism pathway
Organism: Treponema paraluiscuniculi L2 (Prokaryotes > Bacteria > Spirochaetota > Treponema)
The steps and any description are KEGG's general ones. This genome's genes are matched to them by orthology.

[Interactions and regulation (reference wiring, genes placed by orthology)]
- Spermidine/Putrescine is linked to the complex of potA + potB + potC + potD (relation type not given).
- Thiamine is linked to the complex of TPLL2_0142 [thiQ] + TPLL2_0143 [thiP] + tbpA (relation type not given).
- Lipoprotein is linked to the complex of TPLL2_0581 [lolD] + lolE1/lolE2 (relation type not given).
- Lipopolysaccharide is linked to the complex of TPLL2_0786 [lptB] + TPLL2_0883 [lptG] + TPLL2_0884 [lptF] (relation type not given).
- Maltose/Maltodextrin is linked to TPLL2_0804 [msmX] (relation type not given).
- Galactose oligosaccharide/Cyclomaltodextrin/Maltodextrin is linked to TPLL2_0804 [msmX] (relation type not given).
- Melibiose/Raffinose/Isomaltotriose is linked to TPLL2_0804 [msmX] (relation type not given).
- Mannitol/D-Sorbitol is linked to TPLL2_0804 [msmX] (relation type not given).
- D-Methionine is linked to the complex of metN + metI + tpn32 (relation type not given).
- Sucrose/Maltose/alpha,alpha-Trehalose is linked to TPLL2_0804 [msmX] (relation type not given).
- Cellobiose is linked to TPLL2_0804 [msmX] (relation type not given).
- alpha-1,5-L-Arabinobiose/alpha-1,5-L-Arabinotriose/alpha-1,5-L-Arabinotetraose is linked to TPLL2_0804 [msmX] (relation type not given).
- Chitobiose is linked to TPLL2_0804 [msmX] (relation type not given).
- D-Glucose/D-Mannose is linked to TPLL2_0804 [msmX] (relation type not given).
- Adenosine/Inosine/Uridine is linked to the complex of TPLL2_0323 [nupC] + TPLL2_0321 [nupA] + TPLL2_0322 [nupB] (relation type not given).
- Zinc cation is linked to the complex of znuC + znuB + znuA (relation type not given).
- Zinc cation/Manganese/Fe2+ is linked to the complex of troB + troD + troC + troA (relation type not given).
- Methyl beta-D-galactoside is linked to the complex of mglA + mglC + mglB/TPLL2_0545 [mglB] (relation type not given).
- Biotin is linked to the complex of TPLL2_0226 [bioN] + cbiO + bioY (relation type not given).
- Biotin is linked to bioY (relation type not given).
- Riboflavin is linked to the complex of TPLL2_0298 [rfuA] + TPLL2_0301 [rfuC] + TPLL2_0300 [rfuB] + TPLL2_0302 [rfuD] (relation type not given).

[Genes]
- tbpA (TPLL2_0144): thiamine ABC superfamily ATP binding cassette transporter, binding protein [K02064]
- TPLL2_0143: ABC superfamily ATP binding cassette transporter, membrane protein [K02063]
- TPLL2_0142: putative sugar ABC superfamily ATP binding cassette transporter, ABC protein [K02062; EC 7.6.2.15]
- potD (TPLL2_0655): spermidine/putrescine ABC superfamily ATP binding cassette transporter, binding protein [K11069]
- potC (TPLL2_0654): spermidine/putrescine ABC superfamily ATP binding cassette transporter, membrane protein [K11070]
- potB (TPLL2_0653): spermidine/putrescine ABC superfamily ATP binding cassette transporter, membrane protein [K11071]
- potA (TPLL2_0652): spermidine/putrescine ABC superfamily ATP binding cassette transporter, ABC protein [K11072; EC 7.6.2.11]
- TPLL2_0804: sugar ABC superfamily ATP binding cassette transporter, ABC protein [K10112; EC 7.5.2.-]
- TPLL2_0322: sugar ABC superfamily ATP binding cassette transporter, membrane protein [K23535]
- TPLL2_0323: sugar ABC superfamily ATP binding cassette transporter, membrane protein [K23536]
- TPLL2_0321: sugar ABC superfamily ATP binding cassette transporter, ABC protein [K23537]
- TPLL2_0545: sugar ABC superfamily ATP binding cassette transporter, binding protein [K10540]
- mglB (TPLL2_0684): galactose ABC superfamily ATP binding cassette transporter, binding protein [K10540]
- mglC (TPLL2_0686): galactose ABC superfamily ATP binding cassette transporter, membrane protein [K10541]
- mglA (TPLL2_0685): galactose ABC superfamily ATP binding cassette transporter, ABC protein [K10542; EC 7.5.2.11]
- tpn32 (TPLL2_0821): putative metal ion ABC superfamily ATP binding cassette transporter, binding protein [K02073]
- metI (TPLL2_0119): methionine ABC superfamily ATP binding cassette transporter, membrane protein [K02072]
- metN (TPLL2_0120): methionine ABC superfamily ATP binding cassette transporter, ABC protein [K02071]
- znuA (TPLL2_0034): zinc (Zn2+) ABC superfamily ATP binding cassette transporter, binding protein [K09815]
- znuB (TPLL2_0036): zinc (Zn2+) ABC superfamily ATP binding cassette transporter, membrane protein [K09816]
- znuC (TPLL2_0035): zinc (Zn2+) ABC superfamily ATP binding cassette transporter, ABC protein [K09817; EC 7.2.2.20]
- troA (TPLL2_0163): iron (Fe2+)/zinc (Zn2+)/manganese (Mn2+) ABC superfamily ATP binding cassette transporter, binding protein [K11707]
- troC (TPLL2_0165): iron (Fe2+)/zinc (Zn2+)/manganese (Mn2+) ABC superfamily ATP binding cassette transporter, membrane protein [K11708]
- troD (TPLL2_0166): iron (Fe2+)/zinc (Zn2+)/manganese (Mn2+) ABC superfamily ATP binding cassette transporter, membrane protein [K11709]
- troB (TPLL2_0164): iron (Fe2+)/zinc (Zn2+)/manganese (Mn2+) ABC superfamily ATP binding cassette transporter, ABC protein [K11710; EC 7.2.2.5]
- bioY (TPLL2_0228): BioY protein [K03523]
- TPLL2_0226: putative membrane protein [K16783]
- cbiO (TPLL2_0227): putative cobalt (Co2+) ABC superfamily ATP binding cassette transporter, ABC protein [K16784; EC 7.6.2.-]
- TPLL2_0298: ABC superfamily ATP binding cassette transporter, membrane protein [K23510]
- TPLL2_0301: sugar ABC superfamily ATP binding cassette transporter, membrane protein [K23511]
- TPLL2_0302: sugar ABC superfamily ATP binding cassette transporter, membrane protein [K23512]
- TPLL2_0300: sugar ABC superfamily ATP binding cassette transporter, ABC protein [K23513]
- lolE1 (TPLL2_0580): putative lipoprotein ABC superfamily ATP binding cassette transporter, membrane protein [K09808]
- lolE2 (TPLL2_0582): lipoprotein ABC superfamily ATP binding cassette transporter, membrane protein [K09808]
- TPLL2_0581: lipoprotein/macrolide ABC superfamily ATP binding cassette transporter, ABC protein [K09810; EC 7.6.2.-]
- TPLL2_0884: putative membrane protein [K07091]
- TPLL2_0883: hypothetical protein [K11720]
- TPLL2_0786: ABC superfamily ATP binding cassette transporter, ABC protein [K06861; EC 7.5.2.5]

[Compounds on the reference map, across all species]
Orthophosphate; L-Glutamate; D-Glucose; Heme; Manganese; Glycine; Zinc cation; L-Alanine; L-Lysine; L-Aspartate; Glutathione; Sulfate; L-Arginine; L-Glutamine; L-Serine; Copper; L-Ornithine; L-Phenylalanine; Urea; Nitrite; Sucrose; sn-Glycerol 3-phosphate; D-Fructose; Oligopeptide; Dipeptide; Choline; Glycerol; Biotin; D-Ribose; L-Leucine; Putrescine; L-Histidine; myo-Inositol; N-Acetyl-D-glucosamine; L-Proline; L-Amino acid; D-Mannose; Cobalt ion; D-Xylose; L-Valine; Cellobiose; L-Threonine; Maltose; Adenosine; Lactose; Nitrate; Taurine; Riboflavin; L-Arabinose; HCO3-; Nickel; Inosine; Uridine; Spermidine; Thiosulfate; Deoxyguanosine; D-Galacturonate; Lipopolysaccharide; Thiamine; Xylitol; Guanosine; Mannitol; L-Isoleucine; 5-Aminolevulinate; Pectate; Cytidine; Carnitine; L-Cystine; Raffinose; Erythritol; Deoxyuridine; Deoxyadenosine; Betaine; D-Sorbitol; D-Methionine; Phospholipid; Deoxycytidine; Choline sulfate; Cyclomaltodextrin; alpha,alpha-Trehalose; Orthophosphoric monoester; Hydroxyproline; Inositol 1-phosphate; 4-Trimethylammoniobutanoate; 4-Amino-5-hydroxymethyl-2-methylpyrimidine; Sodium cation; Cyanate; D-Allose; Phthalate; Xylobiose; Bacitracin; Chitobiose; Nopaline; D-Rhamnose; Xanthosine; Lipoprotein; Maltotriose; Maltodextrin; Oleandomycin; Isomaltotriose; Digalacturonate; 2-Aminoethylphosphonate; Galactose oligosaccharide; Methyl beta-D-galactoside; (E)-4-(Trimethylammonio)but-2-enoate; Octopine; Ciprofloxacin; Melibiose; Deoxyinosine; Vitamin B12; Fe(III)hydroxamate; Fe(III)dicitrate; Fe-enterobactin; Molybdate; Norfloxacin; Capsular polysaccharide; Lipo-oligosaccharide; Teichoic acid; Hemine; Sparfloxacin; Moxifloxacin; Polymyxin B; Colistin sulfate; Fe2+; Fe3+; Alkanesulfonate; Coelichelin; AI-2; Mannopine; Nickel(2+); N-Formyl-4-amino-5-aminomethyl-2-methylpyrimidine; alpha-1,5-L-Arabinobiose; alpha-1,5-L-Arabinotriose; alpha-1,5-L-Arabinotetraose; Aldotetraouronic acid; Tungstate; D-Galactofuranose; S-Methyl-L-cysteine; Maltotetraose

Name of this pathway: ABC transporters - Treponema paraluiscuniculi L2
KEGG pathway tpaa02010
Class: Environmental Information Processing > Membrane transport

The ATP-binding cassette (ABC) transporters form one of the largest known protein families, and are widespread in bacteria, archaea, and eukaryotes. They couple ATP hydrolysis to active transport of a wide variety of substrates such as ions, sugars, lipids, sterols, peptides, proteins, and drugs. The structure of a prokaryotic ABC transporter usually consists of three components; typically two integral membrane proteins each having six transmembrane segments, two peripheral proteins that bind and hydrolyze ATP, and a periplasmic (or lipoprotein) substrate-binding protein. Many of the genes for the three components form operons as in fact observed in many bacterial and archaeal genomes. On the other hand, in a typical eukaryotic ABC transporter, the membrane spanning protein and the ATP-binding protein are fused, forming a multi-domain protein with the membrane-spanning domain (MSD) and the nucleotide-binding domain (NBD).
